Thiamine metabolism in Escherichia coli 2 3916
Subsystem of AGORA2 Escherichia coli 2 3916, a genome-scale metabolic model of Escherichia coli 2 3916, version 2.01. It holds 15 reactions and 21 genes.

- 5-amino-1-(5-phospho-D-ribosyl)imidazole + H2O -> 4-Amino-5-hydroxymethyl-2-methylpyrimidine + glycolaldehyde + 0.5 O2 + phosphate in the cytosol. 4-amino-5-hydroxymethyl-2-methylpyrimidine synthetase, encoded by EC23916_RS08660.
- 4-Amino-5-hydroxymethyl-2-methylpyrimidine + ATP -> 4-Amino-2-methyl-5-phosphomethylpyrimidine + ADP + H+ in the cytosol. hydroxymethylpyrimidine kinase (ATP) (EC 2.7.1.49), encoded by EC23916_RS04670.
- 4-Amino-2-methyl-5-phosphomethylpyrimidine + ATP -> 2-Methyl-4-amino-5-hydroxymethylpyrimidine diphosphate + ADP in the cytosol. phosphomethylpyrimidine kinase (EC 2.7.4.7), encoded by 869688.5.875_18.peg.
- 2-Methyl-4-amino-5-hydroxymethylpyrimidine diphosphate + 4-Methyl-5-(2-phosphoethyl)-thiazole + H+ -> Diphosphate + Thiamin monophosphate in the cytosol. thiamine-phosphate diphosphorylase (EC 2.5.1.3), encoded by EC23916_RS08655.
- H2O + Thiamin monophosphate -> phosphate + Thiamin in the cytosol. Thiamin Phosphatase (EC 3.1.3.1, 3.1.3.100, 3.1.3.2), no gene assigned.
- ATP + Thiamin -> ADP + H+ + Thiamin monophosphate in the cytosol. thiamine kinase (EC 2.7.1.89), encoded by EC23916_RS01025 or WP_001116592.1.
- ATP + Thiamin monophosphate -> ADP + Thiamine diphosphate in the cytosol. thiamine-phosphate kinase (EC 2.7.4.16), encoded by WP_000742109.1 or EC23916_RS07485.
- 2-Methyl-4-amino-5-hydroxymethylpyrimidine diphosphate + 4-Methyl-5-[2-(phosphonooxy)ethyl]-1,3-thiazole-2-carboxylate + 2 H+ <-> CO2 + Diphosphate + Thiamin monophosphate in the cytosol. Thiamine-phosphate diphosphorylase, encoded by 869688.5.1629_5.peg.
- H2O + Thiamin -> 4-Amino-5-hydroxymethyl-2-methylpyrimidine + 4-Methyl-5-(2-hydroxyethyl)-thiazole + H+ in the cytosol. thiaminase (EC 3.5.99.2), encoded by EC23916_RS22935 or WP_001237072.1 or WP_000766900.1.
- 4-Methyl-5-(2-hydroxyethyl)-thiazole + ATP -> 4-Methyl-5-(2-phosphoethyl)-thiazole + ADP + H+ in the cytosol. hydroxyethylthiazole kinase (EC 2.7.1.50), encoded by WP_001195627.1 or EC23916_RS04675.
- 5-amino-1-(5-phospho-D-ribosyl)imidazole + H2O + NAD+ -> 4-Amino-2-methyl-5-phosphomethylpyrimidine + 2 Formate + 3 H+ + NADH in the cytosol. 4-amino-2-methyl-5-phosphomethylpyrimidine synthetase, no gene assigned.
- 5-amino-1-(5-phospho-D-ribosyl)imidazole + S-Adenosyl-L-methionine -> 4-Amino-2-methyl-5-phosphomethylpyrimidine + carbon monoxide + 5-Deoxyadenosine + Formate + 2 H+ + L-methionine in the cytosol. 4-amino-2-methyl-5-phosphomethylpyrimidine synthetase, encoded by 869688.5.1630_16.peg.
- Adenylyl-[ThiS protein] + S-sulfanylcysteine-[IscS protein] + NADPH <-> AMP + HS-[IscS protein] + NADP+ + Thiocarboxy-[ThiS protein] in the cytosol. tRNA uracil 4-sulfurtransferase, encoded by 869688.5.1414_15.peg.
- 1-deoxy-D-xylulose 5-phosphate + Iminoglycine + Thiocarboxy-[ThiS protein] <-> 2-[(2R,5Z)-2-Carboxy-4-methylthiazol-5(2H)-ylidene]ethyl phosphate + 2 H2O + H+ + [ThiS protein] in the cytosol. Thiazole synthase, encoded by 869688.5.1626.peg.
- ATP + L-cysteine + 1-deoxy-D-xylulose 5-phosphate + L-tyrosine -> 4-Hydroxy-benzyl alcohol + 4-Methyl-5-(2-phosphoethyl)-thiazole + L-alanine + AMP + CO2 + H2O + H+ + Diphosphate in the cytosol. thiazole phosphate synthesis, encoded by unknown gene and WP_000577988.1 and EC23916_RS08650 and EC23916_RS08640 and unknown gene and EC23916_RS08645.

Genes: EC23916_RS08660, 869688.5.1630_16.peg, 869688.5.1626.peg, WP_001195627.1, EC23916_RS04675, EC23916_RS04670, 869688.5.875_18.peg, 869688.5.1414_15.peg, WP_000577988.1, EC23916_RS08650, EC23916_RS08640, EC23916_RS08645, EC23916_RS01025, WP_001116592.1, EC23916_RS22935, WP_001237072.1, WP_000766900.1, WP_000742109.1, EC23916_RS07485, EC23916_RS08655, 869688.5.1629_5.peg